A KEGG organism pathway
Organism: Leptospira biflexa serovar Patoc Patoc 1 (Ames) (Prokaryotes > Bacteria > Spirochaetota > Leptospira)
Projected from a reference pathway through KEGG orthologs, so not all of it need apply to this organism.

Reaction sequence 1 (genes listed for only part of it):
1) Nitrate => Nitrite. Reaction R00798. No gene is listed for this step.
2) Nitrite => Nitric oxide. Nitric oxide + H2O + Ferricytochrome c <=> Nitrite + Ferrocytochrome c + H+ (R00783, EC 1.7.2.1). Catalysed by nitrite reductase (NO-forming): LBF_1028. Alternatively: Nitric oxide + H2O + Oxidized azurin <=> Nitrite + Reduced azurin + H+ (R00785, EC 1.7.2.1). Catalysed by nitrite reductase (NO-forming): LBF_1028.
3) Nitric oxide => Nitrous oxide. 2 Nitric oxide + 2 Ferrocytochrome c + 2 H+ <=> Nitrous oxide + 2 Ferricytochrome c + H2O (R00294, EC 1.7.2.5). Catalysed by nitric oxide reductase subunit C: LBF_2855; nitric oxide reductase subunit B: norB (LBF_2854).
4) Nitrous oxide => Nitrogen. Nitrogen + 2 Ferricytochrome c + H2O <=> Nitrous oxide + 2 Ferrocytochrome c + 2 H+ (R02804, EC 1.7.2.4). Catalysed by nitrous-oxide reductase: nosZ (LBF_0371).

Reaction sequence 2:
1) Nitrate => Nitrite. Nitrite + H2O + 2 Oxidized ferredoxin <=> Nitrate + 2 Reduced ferredoxin (R00791, EC 1.7.7.2). Catalysed by ferredoxin-nitrate reductase: LBF_2680.
2) Nitrite => Ammonia. Ammonia + 3 NAD+ + 2 H2O <=> Nitrite + 3 NADH + 3 H+ (R00787, EC 1.7.1.15). Catalysed by nitrite reductase (NADH) large subunit: LBF_2681; nitrite reductase (NADH) small subunit: nirD-1 (LBF_2682).

Name of this pathway: Nitrogen cycle - Leptospira biflexa serovar Patoc Patoc 1 (Ames)
KEGG pathway lbf01310
Class: Pathway map

This map is essentially the same as map00910 Nitrogen metabolism, but an emphasis here is how chemical compounds are transformed as a biogeochemical cycle and how different microorganisms are involved in specific transformation processes represented by KEGG module M numbers. They include: nitrogen fixation of converting atmospheric nitrogen to ammonia by diazotrophs, such as Rhizobium and Klebsiella, nitrification or oxidation of ammonia to nitrite and nitrate by denitrifying bacteria, such as Nitrosospira, denitrification or reduction of nitrate ultimately to molecular nitrogen by denitrifying bacteria, such as Pseudomonas, dissimilatory nitrate reduction from nitrate to ammonia by many bacteria including Enterobacteria, and annamox or anaerobic ammonium oxidation for conversion of nitrite and ammonium ion directly to molecular nitrogen by certain Planctomycetota. In the nitrogen cycle, eukaryotes are involved only in the energy-consuming assimilatory nitrate reduction. More details of organism groups responsible for each transformation step can be viewed from Taxonomy mapping.
